One subsystem of ST32133_grampos_2022gapclosed (jeremymchacon/comets_protocols), a genome-scale metabolic model of an organism or community that the file does not name: 8 reactions and 7 genes.
The model file names no subsystems; reactions are grouped by the subsystem or pathway that their identifiers have in BiGG, VMH, KEGG or MetaCyc, so a group may be only a fragment of its pathway.

1. Lipoteichoic acid synthesis  n24   linked  glucose substituted
   2400 UDPglucose + 2400 CDPglycerol + Diglucosyl 1 2 diacylglycerol => 2400 CMP + 4800 H+ + 2400 UDP + Lipoteichoic acid n24 linked glucose substituted  (cytosol)

2. Lipoteichoic acid synthesis  n24   linked  N acetylglucosamine substituted
   2400 UDP-N-acetyl-D-glucosamine + 2400 CDPglycerol + Diglucosyl 1 2 diacylglycerol => 2400 CMP + 4800 H+ + 2400 UDP + Lipoteichoic acid n24 linked N acetyl D glucosamine  (cytosol)

3. Lipoteichoic acid synthesis  n24   unliked  D alanine substituted
   2400 D-Alanine + 2400 ATP + 2400 H2O + 2400 CDPglycerol + Diglucosyl 1 2 diacylglycerol => 2400 AMP + 2400 CMP + 4800 H+ + 2400 Diphosphate + Lipoteichoic acid n24 linked D alanine substituted  (cytosol)
   Genes: ST2676247432

4. Lipoteichoic acid synthesis  n24   linked  unsubstituted
   2400 CDPglycerol + Diglucosyl 1 2 diacylglycerol => 2400 CMP + 2400 H+ + Lipoteichoic acid n24 linked unsubstituted  (cytosol)

5. Peptidoglycan subunit synthesis
   Undecaprenyl-diphospho-N-acetylmuramoyl-(N-acetylglucosamine)-L-ala-D-glu-meso-2,6-diaminopimeloyl-D-ala-D-ala => H+ + Undecaprenyl diphosphate + Peptidoglycan subunit of Bacillus subtilis  (cytosol)

6. Glycerol teichoic acid  n45   unlinked  unsubstituted
   UDP-N-acetyl-D-glucosamine + UDP-N-acetyl-D-mannosamine + 45 CDPglycerol => 45 CMP + 46 H+ + UDP + UMP + Glycerol teichoic acid n45 unlinked unsubstituted  (cytosol)
   Genes: G_ST2676251031 and ST2676251040 and ST2676251729 and ST2676255271

7. Glycerol teichoic acid  n45   unlinked  D ala substituted
   45 D-Alanine + 45 ATP + 45 H2O + UDP-N-acetyl-D-glucosamine + UDP-N-acetyl-D-mannosamine + 45 CDPglycerol => 45 AMP + 45 CMP + 91 H+ + 45 Diphosphate + UDP + UMP + Glycerol teichoic acid n45 unlinked D ala substituted  (cytosol)
   Genes: G_ST2676247432 and ST2676251031 and ST2676251040 and ST2676251729 and ST2676255271

8. Glycerol teichoic acid  n45   unlinked  glucose substituted
   H2O + UDP-N-acetyl-D-glucosamine + UDP-N-acetyl-D-mannosamine + 45 UDPglucose + 45 CDPglycerol => 45 CMP + 91 H+ + 46 UDP + UMP + Glycerol teichoic acid n45 unlinked glucose substituted  (cytosol)
   Genes: G_ST2676251031 and ST2676251040 and ST2676251729 and ST2676255271

Subsystem: Cell wall